(R)-cysteate degradation in an organism or community that the file does not name
Subsystem of L_lactis_310 (DriesClose/Validation-PaRMMoSaHN), a genome-scale metabolic model of an organism or community that the file does not name. It holds 7 reactions and 3 genes.

1. L-Aspartate:2-oxoglutarate aminotransferase, EC 2.6.1.1
   2-Oxoglutarate + L-Aspartate <-> L-Glutamate + Oxaloacetate  (cytosol)
   Genes: MAHDIM_00625 or MAHDIM_01400 or MAHDIM_10410

2. L-Phenylalanine:2-oxoglutarate aminotransferase, EC 2.6.1.1, 2.6.1.57, 2.6.1.27
   2-Oxoglutarate + L-Phenylalanine <-> L-Glutamate + Phenylpyruvate  (cytosol)
   Genes: MAHDIM_00625 or MAHDIM_01400 or MAHDIM_10410

3. L-Tyrosine:2-oxoglutarate aminotransferase, EC 2.6.1.1
   2-Oxoglutarate + L-Tyrosine <-> L-Glutamate + p-hydroxyphenylpyruvate  (cytosol)
   Genes: MAHDIM_00625 or MAHDIM_01400 or MAHDIM_10410

4. L-Cysteine:2-oxoglutarate aminotransferase, EC 2.6.1.1
   2-Oxoglutarate + L-Cysteine <-> L-Glutamate + Mercaptopyruvate  (cytosol)
   Genes: MAHDIM_00625 or MAHDIM_01400 or MAHDIM_10410

5. L-Cysteate:2-oxoglutarate aminotransferase, EC 2.6.1.1
   2-Oxoglutarate + L-Cysteate <-> L-Glutamate + 3-Sulfopyruvate  (cytosol)
   Genes: MAHDIM_00625 or MAHDIM_01400 or MAHDIM_10410

6. 3-Sulfino-L-alanine:2-oxoglutarate aminotransferase, EC 2.6.1.1
   2-Oxoglutarate + 3-Sulfinoalanine <-> L-Glutamate + 3-Sulfinopyruvate  (cytosol)
   Genes: MAHDIM_00625 or MAHDIM_01400 or MAHDIM_10410

7. L-erythro-4-Hydroxyglutamate:2-oxoglutarate aminotransferase, EC 2.6.1.1
   2-Oxoglutarate + (2S,4R)-2-amino-4-hydroxypentanedioate <-> L-Glutamate + (2R)-2-hydroxy-4-oxopentanedioate  (cytosol)
   Genes: MAHDIM_00625 or MAHDIM_01400 or MAHDIM_10410

Genes: MAHDIM_00625, MAHDIM_01400, MAHDIM_10410